A KEGG organism pathway
Organism: Chryseobacterium sp. KCF3-3 (Prokaryotes > Bacteria > Bacteroidota > Chryseobacterium)
Projected from a reference pathway through KEGG orthologs, so not all of it need apply to this organism.
Only part of this genome's gene assignments is listed here.

[Reactions]
  3-Cyano-L-alanine => gamma-Glutamyl-beta-cyanoalanine. 3-Cyano-L-alanine + L-Glutamate <=> gamma-Glutamyl-beta-cyanoalanine + H2O (R03970, EC 2.3.2.2). Catalysed by gamma-glutamyltranspeptidase / glutathione hydrolase: ggt (KCF3NO3_30860).
  3-Aminopropiononitrile => gamma-Glutamyl-beta-aminopropiononitrile. 3-Aminopropiononitrile + L-Glutamate <=> gamma-Glutamyl-beta-aminopropiononitrile + H2O (R03971, EC 2.3.2.2). Catalysed by gamma-glutamyltranspeptidase / glutathione hydrolase: ggt.

This pathway is Cyanoamino acid metabolism - Chryseobacterium sp. KCF3-3.
KEGG pathway chrk00460
Class: Metabolism > Metabolism of other amino acids
